Path2Models BMID000000141668: One carbon pool by folate
Organism: Cellulophaga algicola (strain DSM 14237 / IC166 / ACAM 630)
27 reactions and 26 genes.
The model assigns no subsystems; reactions are grouped by the KEGG pathway of their KEGG reaction, so a group may be only a fragment of its pathway. Arrows are two-way because the pipeline did not curate directions.

reaction | equation | compartment | EC | gene rule | PMID
5,10-Methylenetetrahydrofolate:dUMP C-methyltransferase | (6R)-5,10-methylenetetrahydrofolate + dUMP ⇌ dTMP + dihydrofolate(2-) | intracellular | 2.1.1.45 | Celal_2147 or MetaCyc_GHJ1_2178_MONOMER | -
5,6,7,8-tetrahydrofolate:NAD+ oxidoreductase | H(+) + NADH(2-) + dihydrofolate(2-) ⇌ (6S)-5,6,7,8-tetrahydrofolate + NAD(+) | intracellular | 1.5.1.3 | Celal_2140 | -
dihydrofolate:NAD+ oxidoreductase | H(+) + NADH(2-) + folate ⇌ dihydrofolate(2-) + NAD(+) | intracellular | 1.5.1.3 | Celal_2140 | -
5,6,7,8-tetrahydrofolate:NADP+ oxidoreductase | H(+) + dihydrofolate(2-) + NADPH ⇌ NADP(+) + (6S)-5,6,7,8-tetrahydrofolate | intracellular | 1.5.1.3 | Celal_2140 or MetaCyc_GHJ1_2171_MONOMER | -
dihydrofolate:NADP+ oxidoreductase | H(+) + NADPH + folate ⇌ dihydrofolate(2-) + NADP(+) | intracellular | 1.5.1.3 | Celal_2140 | -
5-methyltetrahydrofolate:NADP+ oxidoreductase | H(+) + (6R)-5,10-methylenetetrahydrofolate + NADPH ⇌ 5-methyltetrahydrofolate(2-) + NADP(+) | intracellular | 1.5.1.20, 1.7.99.5 | Celal_2177 | -
5-Methyltetrahydrofolate:L-homocysteine S-methyltransferase | L-methionine zwitterion + (6S)-5,6,7,8-tetrahydrofolate ⇌ homocysteine zwitterion + 5-methyltetrahydrofolate(2-) | intracellular | 2.1.1.13, 2.1.1.14 | Celal_2173 or Celal_2175 or Celal_0204 or MetaCyc_GHJ1_2204_MONOMER or MetaCyc_GHJ1_2206_MONOMER | -
5-methyltetrahydrofolate:NAD+ oxidoreductase | H(+) + NADH(2-) + (6R)-5,10-methylenetetrahydrofolate ⇌ 5-methyltetrahydrofolate(2-) + NAD(+) | intracellular | 1.5.1.20 | Celal_2177 or MetaCyc_GHJ1_2208_MONOMER | -
5-methyltetrahydrofolate:ferredoxin oxidoreductase | 2 H(+) + 2 reduced ferredoxin + (6R)-5,10-methylenetetrahydrofolate ⇌ 2 oxidized ferredoxin + 5-methyltetrahydrofolate(2-) | intracellular | 1.5.7.1 | Celal_2177 | -
Trimethylsulfonium:tetrahydrofolate N-methyltransferase | H(+) + 5-methyltetrahydrofolate(2-) + dimethyl sulfide ⇌ trimethylsulfonium + (6S)-5,6,7,8-tetrahydrofolate | intracellular | 2.1.1.19 | - | -
10-Formyltetrahydrofolate:5'-phosphoribosylglycinamide formyltransferase | H(+) + N(2)-formyl-N(1)-(5-phospho-D-ribosyl)glycinamide(2-) + (6S)-5,6,7,8-tetrahydrofolate ⇌ 10-formyltetrahydrofolate(2-) + N(1)-(5-phospho-D-ribosyl)glycinamide(1-) | intracellular | 2.1.2.2 | Celal_1281 or Celal_0903 or MetaCyc_GHJ1_1300_MONOMER | -
10-Formyltetrahydrofolate:5'-phosphoribosyl-5-amino-4-imidazolecarboxamide formyltransferase | 10-formyltetrahydrofolate(2-) + 5-amino-1-(5-phospho-D-ribosyl)imidazole-4-carboxamide(2-) ⇌ 5-formamido-1-(5-phospho-D-ribosyl)imidazole-4-carboxamide(2-) + (6S)-5,6,7,8-tetrahydrofolate | intracellular | 2.1.2.3 | Celal_0903 or Celal_1281 or MetaCyc_GHJ1_918_MONOMER | -
5,10-Methylenetetrahydrofolate:glycine hydroxymethyltransferase | (6R)-5,10-methylenetetrahydrofolate + H2O + glycine ⇌ L-serine + (6S)-5,6,7,8-tetrahydrofolate | intracellular | 2.1.2.1 | Celal_3676 or Celal_2914 or MetaCyc_GHJ1_3735_MONOMER or MetaCyc_GHJ1_3734_MONOMER | -
S-aminomethyldihydrolipoylprotein:(6S)-tetrahydrofolate aminomethyltransferase (ammonia-forming) | NH4(+) + dihydrolipoylprotein + (6R)-5,10-methylenetetrahydrofolate ⇌ (6S)-5,6,7,8-tetrahydrofolate + S(8)-aminomethyldihydrolipoylprotein | intracellular | 2.1.2.10 | Celal_2914 or Celal_3676 | -
10-Formyltetrahydrofolate amidohydrolase | H2O + 10-formyltetrahydrofolate(2-) ⇌ H(+) + formate + (6S)-5,6,7,8-tetrahydrofolate | intracellular | 3.5.1.10 | Celal_0392 or MetaCyc_GHJ1_397_MONOMER | -
Formate:tetrahydrofolate ligase (ADP-forming) | ATP + formate + (6S)-5,6,7,8-tetrahydrofolate ⇌ 10-formyltetrahydrofolate(2-) + ADP + phosphate | intracellular | 3.5.4.9, 6.3.4.3 | Celal_0903 or Celal_1281 or MetaCyc_GHJ1_589_MONOMER | -
5,10-Methenyltetrahydrofolate 5-hydrolase (decyclizing) | H2O + (6R)-5,10-methenyltetrahydrofolate ⇌ H(+) + 10-formyltetrahydrofolate(2-) | intracellular | 3.5.4.9, 6.3.4.3 | Celal_0581 or MetaCyc_GHJ1_589_MONOMER | -
10-Formyltetrahydrofolate:L-methionyl-tRNA N-formyltransferase | (6S)-5,6,7,8-tetrahydrofolate + N-formylmethionyl-tRNA(fMet) ⇌ 10-formyltetrahydrofolate(2-) + Met-tRNA(Met) | intracellular | 2.1.2.9 | Celal_3336 | -
R04326 | H2O + N(1)-(5-phospho-D-ribosyl)glycinamide(1-) + (6R)-5,10-methenyltetrahydrofolate ⇌ 2 H(+) + N(2)-formyl-N(1)-(5-phospho-D-ribosyl)glycinamide(2-) + (6S)-5,6,7,8-tetrahydrofolate | intracellular | 2.1.2.2 | Celal_1281 | -
5,6,7,8-tetrahydrofolate:NAD+ oxidoreductase | 2 H(+) + 2 NADH(2-) + folate ⇌ (6S)-5,6,7,8-tetrahydrofolate + 2 NAD(+) | intracellular | 1.5.1.3 | Celal_2140 | -
5,10-methylenetetrahydrofolate:NAD+ oxidoreductase | (6R)-5,10-methylenetetrahydrofolate + NAD(+) ⇌ NADH(2-) + (6R)-5,10-methenyltetrahydrofolate | intracellular | 1.5.1.15, 1.5.1.5 | Celal_0581 or MetaCyc_GHJ1_589_MONOMER | -
5,10-methylenetetrahydrofolate:NADP+ oxidoreductase | (6R)-5,10-methylenetetrahydrofolate + NADP(+) ⇌ (6R)-5,10-methenyltetrahydrofolate + NADPH | intracellular | 1.5.1.5 | Celal_0581 or MetaCyc_GHJ1_589_MONOMER | -
5-Formyltetrahydrofolate cyclo-ligase (ADP-forming) | H(+) + ATP + 5-Formyltetrahydrofolate ⇌ H(+) + (6R)-5,10-methenyltetrahydrofolate + ADP + phosphate | intracellular | 6.3.3.2 | Celal_1196 | -
S-Aminomethyldihydrolipoylprotein:(6S)-tetrahydrofolate aminomethyltransferase (ammonia-forming) | H2O + (6R)-5,10-methenyltetrahydrofolate ⇌ H(+) + 5-Formyltetrahydrofolate | intracellular | 2.1.2.10 | Celal_2914 | -
5,6,7,8-tetrahydrofolate:NADP+ oxidoreductase | 2 H(+) + 2 NADPH + folate ⇌ 2 NADP(+) + (6S)-5,6,7,8-tetrahydrofolate | intracellular | 1.5.1.3 | Celal_2140 | -
5-Formiminotetrahydrofolate:L-glutamate N-formiminotransferase | L-glutamate + 5-formimidoyltetrahydrofolate(2-) ⇌ N-formimidoyl-L-glutamate(1-) + (6S)-5,6,7,8-tetrahydrofolate | intracellular | 2.1.2.5, 4.3.1.4 | Celal_1981 | -
5,10-Methylenetetrahydrofolate:D-alanine 2-hydroxymethyltransferase | D-alanine zwitterion + (6R)-5,10-methylenetetrahydrofolate + H2O ⇌ 2-methylserine zwitterion + (6S)-5,6,7,8-tetrahydrofolate | intracellular | 2.1.2.7 | Celal_2914 or Celal_3676 | -

Genes: Celal_1281, Celal_0903, MetaCyc_GHJ1_1300_MONOMER, MetaCyc_GHJ1_918_MONOMER, Celal_2147, MetaCyc_GHJ1_2178_MONOMER, Celal_3676, Celal_2914, MetaCyc_GHJ1_3735_MONOMER, MetaCyc_GHJ1_3734_MONOMER, Celal_2173, Celal_2175, Celal_0204, MetaCyc_GHJ1_2204_MONOMER, MetaCyc_GHJ1_2206_MONOMER, Celal_0392, MetaCyc_GHJ1_397_MONOMER, Celal_2140, MetaCyc_GHJ1_2171_MONOMER, Celal_2177, MetaCyc_GHJ1_2208_MONOMER, Celal_0581, MetaCyc_GHJ1_589_MONOMER, Celal_1196, Celal_3336, Celal_1981